Thiamine metabolism in Helicobacter pylori Hp P 1b
Subsystem of AGORA2 Helicobacter pylori Hp P 1b, a genome-scale metabolic model of Helicobacter pylori Hp P 1b, version 2.01. It holds 7 reactions and 13 genes.
Reactions are grouped by the subsystem they have in other AGORA2 strains.

reaction | equation | compartment | EC | gene rule | PMID
hydroxyethylthiazole kinase | 4-Methyl-5-(2-hydroxyethyl)-thiazole + ATP → 4-Methyl-5-(2-phosphoethyl)-thiazole + ADP + H+ | cytoplasm | 2.7.1.50 | WP_000910654.1 or AYS57_RS05560 | -
thiamine-phosphate diphosphorylase | 2-Methyl-4-amino-5-hydroxymethylpyrimidine diphosphate + 4-Methyl-5-(2-phosphoethyl)-thiazole + H+ → Diphosphate + Thiamin monophosphate | cytoplasm | 2.5.1.3 | AYS57_RS05550 | -
Thiamine-phosphate diphosphorylase | 2-Methyl-4-amino-5-hydroxymethylpyrimidine diphosphate + 4-Methyl-5-[2-(phosphonooxy)ethyl]-1,3-thiazole-2-carboxylate + 2 H+ ⇌ CO2 + Diphosphate + Thiamin monophosphate | cytoplasm | - | 992098.3.1154_5.peg | -
hydroxymethylpyrimidine kinase (ATP) | 4-Amino-5-hydroxymethyl-2-methylpyrimidine + ATP → 4-Amino-2-methyl-5-phosphomethylpyrimidine + ADP + H+ | cytoplasm | 2.7.1.49 | AYS57_RS05555 | -
phosphomethylpyrimidine kinase | 4-Amino-2-methyl-5-phosphomethylpyrimidine + ATP → 2-Methyl-4-amino-5-hydroxymethylpyrimidine diphosphate + ADP | cytoplasm | 2.7.4.7 | 992098.3.1155_18.peg | -
thiazole phosphate synthesis | ATP + L-cysteine + 1-deoxy-D-xylulose 5-phosphate + L-tyrosine → 4-Hydroxy-benzyl alcohol + 4-Methyl-5-(2-phosphoethyl)-thiazole + L-alanine + AMP + CO2 + H2O + H+ + Diphosphate | cytoplasm | - | unknown genes and AYS57_RS05400 and unknown genes and (AYS57_RS02285 or AYS57_RS02290 or AYS57_RS03660 or WP_001201079.1) | -
Thiamin Pyrophosphokinase (Ec 2.7.6.2) | ATP + Thiamin → AMP + H+ + Thiamine diphosphate | cytoplasm | 2.7.6.2 | AYS57_RS07550 or AYS57_RS07480 | -

Genes: WP_000910654.1, AYS57_RS05560, AYS57_RS05555, 992098.3.1155_18.peg, AYS57_RS05400, AYS57_RS02285, AYS57_RS02290, AYS57_RS03660, WP_001201079.1, AYS57_RS07550, AYS57_RS07480, AYS57_RS05550, 992098.3.1154_5.peg